One subsystem of AGORA2 Helicobacter pylori GAM263BFi, a genome-scale metabolic model of Helicobacter pylori GAM263BFi, version 2.01: 3 reactions and 2 genes.
Reactions are grouped by the subsystem they have in other AGORA2 strains.

1. Glycolate oxidase, EC 1.1.3.15
   glycolate + O2 → glyoxylate + Hydrogen peroxide  (cytoplasm)
   Genes: HMPREF1419_RS08230

2. Glyoxylate Oxidase
   glyoxylate + H2O + NAD+ → 2 H+ + NADH + oxalate(2-)  (cytoplasm)
   Genes: WP_001956385.1

3. (S)-2-Hydroxy-acid:oxygen 2-oxidoreductase
   O2 + (S)-2-Hydroxy acid ⇌ 2-Oxocarboxylate + Hydrogen peroxide  (cytoplasm)
   Genes: HMPREF1419_RS08230

Subsystem: Glyoxylate and dicarboxylate metabolism